# Cardiolipin Biosynthesis CL(18:1(11Z)/18:2(9Z,12Z)/20:4(5Z,8Z,11Z,14Z)/20:4(8Z,11Z,14Z,17Z)) (SMP0099621, PW100644)

Organism: Drosophila melanogaster
Category: Metabolic

## Summary
Cardiolipin (CL) is an important component of the inner mitochondrial membrane where it constitutes about 20% of the total lipid composition. It is essential for the optimal function of numerous enzymes that are involved in mitochondrial energy metabolism (Wikipedia). Cardiolipin biosynthesis occurs mainly in the mitochondria, but there also exists an alternative synthesis route for CDP-diacylglycerol that takes place in the endoplasmic reticulum. This second route may supplement this pathway. All membrane-localized enzymes are coloured dark green in the image. First, dihydroxyacetone phosphate (or glycerone phosphate) from glycolysis is used by the cytosolic enzyme glycerol-3-phosphate dehydrogenase [NAD(+)] to synthesize sn-glycerol 3-phosphate. Second, the mitochondrial outer membrane enzyme glycerol-3-phosphate acyltransferase esterifies an acyl-group to the sn-1 position of sn-glycerol 3-phosphate to form 1-acyl-sn-glycerol 3-phosphate (lysophosphatidic acid or LPA). Third, the enzyme 1-acyl-sn-glycerol-3-phosphate acyltransferase converts LPA into phosphatidic acid (PA or 1,2-diacyl-sn-glycerol 3-phosphate) by esterifying an acyl-group to the sn-2 position of the glycerol backbone. PA is then transferred to the inner mitochondrial membrane to continue cardiolipin synthesis. Fourth, magnesium-dependent phosphatidate cytidylyltransferase catalyzes the conversion of PA into CDP-diacylglycerol. Fifth, CDP-diacylglycerol--glycerol-3-phosphate 3-phosphatidyltransferase synthesizes phosphatidylglycerophosphate (PGP). Sixth, phosphatidylglycerophosphatase and protein-tyrosine phosphatase dephosphorylates PGP to form phosphatidylglycerol (PG). Last, cardiolipin synthase catalyzes the synthesis of cardiolipin by transferring a phosphatidyl group from a second CDP-diacylglycerol to PG. It requires a divalent metal cation cofactor.

## Proteins
Phosphatidate cytidylyltransferase (CdsA-RA, B6IDT4); BcDNA.GH07066 (mino, Q9Y137); 1-acyl-sn-glycerol-3-phosphate acyltransferase (Agpat1, Q9VYJ4); Glycerol-3-phosphate dehydrogenase [NAD(+)], cytoplasmic (Gpdh, Q9VML0); CDP-diacylglycerol--glycerol-3-phosphate 3-phosphatidyltransferase (PL D, Q9VE36); Phosphatidylglycerophosphatase and protein-tyrosine phosphatase 1 (PTPMT1, Q9VCI6); Probable cardiolipin synthase (CMP-forming) (CLS, Q9VBN4)

## Metabolites
CDP-DG(18:1(11Z)/18:2(9Z,12Z)); CDP-DG(20:4(5Z,8Z,11Z,14Z)/20:4(8Z,11Z,14Z,17Z)); CL(18:1(11Z)/18:2(9Z,12Z)/20:4(5Z,8Z,11Z,14Z)/20:4(8Z,11Z,14Z,17Z)); Coenzyme A; Cytidine monophosphate; Cytidine triphosphate; Dihydroxyacetone phosphate; Glycerol 3-phosphate; Hydrogen Ion; LPA(18:1(11Z)/0:0); Linoleoyl-CoA; NAD; NADH; PA(18:1(11Z)/18:2(9Z,12Z)); PG(18:1(11Z)/18:2(9Z,12Z)); PGP(18:1(11Z)/18:2(9Z,12Z)); Phosphate; Pyrophosphate; Water; cis-Vaccenoyl-CoA

## Reactions
1. NADH + Dihydroxyacetone phosphate + Hydrogen Ion => NAD + Glycerol 3-phosphate; catalysed by Glycerol-3-phosphate dehydrogenase [NAD(+)], cytoplasmic (Gpdh)
2. Glycerol 3-phosphate + cis-Vaccenoyl-CoA => Coenzyme A + LPA(18:1(11Z)/0:0); catalysed by BcDNA.GH07066 (mino)
3. Linoleoyl-CoA + LPA(18:1(11Z)/0:0) => Coenzyme A + PA(18:1(11Z)/18:2(9Z,12Z)); catalysed by 1-acyl-sn-glycerol-3-phosphate acyltransferase (Agpat1)
4. Transport: PA(18:1(11Z)/18:2(9Z,12Z)) [Mitochondrial Outer Membrane] => PA(18:1(11Z)/18:2(9Z,12Z)) [Mitochondrial Inner Membrane]
5. PA(18:1(11Z)/18:2(9Z,12Z)) + Cytidine triphosphate => CDP-DG(18:1(11Z)/18:2(9Z,12Z)) + Pyrophosphate; catalysed by Phosphatidate cytidylyltransferase (CdsA-RA); EC 2.7.7.41
6. CDP-DG(18:1(11Z)/18:2(9Z,12Z)) + Glycerol 3-phosphate => Cytidine monophosphate + PGP(18:1(11Z)/18:2(9Z,12Z)); catalysed by CDP-diacylglycerol--glycerol-3-phosphate 3-phosphatidyltransferase (PL D); EC 2.7.8.5
7. PGP(18:1(11Z)/18:2(9Z,12Z)) + Water => PG(18:1(11Z)/18:2(9Z,12Z)) + Phosphate; catalysed by Phosphatidylglycerophosphatase and protein-tyrosine phosphatase 1 (PTPMT1)
8. PG(18:1(11Z)/18:2(9Z,12Z)) + CDP-DG(20:4(5Z,8Z,11Z,14Z)/20:4(8Z,11Z,14Z,17Z)) => Cytidine monophosphate + CL(18:1(11Z)/18:2(9Z,12Z)/20:4(5Z,8Z,11Z,14Z)/20:4(8Z,11Z,14Z,17Z)); catalysed by Probable cardiolipin synthase (CMP-forming) (CLS)

## Linked pathways
Glycolysis via Dihydroxyacetone phosphate